Metabolic pathways - Streptomyces cynarae (part 2 of 9)
KEGG pathway scyn01100
Organism: Streptomyces cynarae (Prokaryotes > Bacteria > Actinomycetota > Streptomyces)
The steps and any description are KEGG's general ones. This genome's genes are matched to them by orthology.

## C5 isoprenoid biosynthesis, non-mevalonate pathway (module M00096, complete in this genome)
Step 2: 1-Deoxy-D-xylulose 5-phosphate <=> 2-C-Methyl-D-erythritol 4-phosphate. 2-C-Methyl-D-erythritol 4-phosphate + NADP+ <=> 1-Deoxy-D-xylulose 5-phosphate + NADPH + H+ (R05688, EC 1.1.1.267). Catalysed by 1-deoxy-D-xylulose-5-phosphate reductoisomerase: dxr (N8I84_28720).
Step 3: 2-C-Methyl-D-erythritol 4-phosphate <=> 4-(Cytidine 5'-diphospho)-2-C-methyl-D-erythritol. 2-C-Methyl-D-erythritol 4-phosphate + CTP <=> 4-(Cytidine 5'-diphospho)-2-C-methyl-D-erythritol + Diphosphate (R05633, EC 2.7.7.60). Catalysed by 2-C-methyl-D-erythritol 4-phosphate cytidylyltransferase: ispD (N8I84_19110).
Step 4: 4-(Cytidine 5'-diphospho)-2-C-methyl-D-erythritol <=> 2-Phospho-4-(cytidine 5'-diphospho)-2-C-methyl-D-erythritol. 4-(Cytidine 5'-diphospho)-2-C-methyl-D-erythritol + ATP <=> 2-Phospho-4-(cytidine 5'-diphospho)-2-C-methyl-D-erythritol + ADP (R05634, EC 2.7.1.148). Catalysed by 4-diphosphocytidyl-2-C-methyl-D-erythritol kinase: N8I84_17330.
Step 5: 2-Phospho-4-(cytidine 5'-diphospho)-2-C-methyl-D-erythritol <=> 2-C-Methyl-D-erythritol 2,4-cyclodiphosphate. 2-Phospho-4-(cytidine 5'-diphospho)-2-C-methyl-D-erythritol <=> 2-C-Methyl-D-erythritol 2,4-cyclodiphosphate + CMP (R05637, EC 4.6.1.12). Catalysed by 2-C-methyl-D-erythritol 2,4-cyclodiphosphate synthase: ispF (N8I84_19105).
Step 6: 2-C-Methyl-D-erythritol 2,4-cyclodiphosphate <=> 1-Hydroxy-2-methyl-2-butenyl 4-diphosphate. 2-C-Methyl-D-erythritol 2,4-cyclodiphosphate + 2 Reduced ferredoxin <=> 1-Hydroxy-2-methyl-2-butenyl 4-diphosphate + H2O + 2 Oxidized ferredoxin (R08689, EC 1.17.7.1). Catalysed by (E)-4-hydroxy-3-methylbut-2-enyl-diphosphate synthase: ispG (N8I84_28740), ispG (N8I84_34280). Alternatively: 1-Hydroxy-2-methyl-2-butenyl 4-diphosphate + H2O + Oxidized flavodoxin <=> 2-C-Methyl-D-erythritol 2,4-cyclodiphosphate + Reduced flavodoxin (R10859, EC 1.17.7.3). Catalysed by (E)-4-hydroxy-3-methylbut-2-enyl-diphosphate synthase: ispG.
Step 7: 1-Hydroxy-2-methyl-2-butenyl 4-diphosphate <=> Isopentenyl diphosphate. 1-Hydroxy-2-methyl-2-butenyl 4-diphosphate + 2 Reduced ferredoxin + 2 H+ <=> Isopentenyl diphosphate + 2 Oxidized ferredoxin + H2O (R05884, EC 1.17.7.4). Catalysed by 4-hydroxy-3-methylbut-2-en-1-yl diphosphate reductase: N8I84_25585.
Step 8: Isopentenyl diphosphate <=> Dimethylallyl diphosphate (R01123, EC 5.3.3.2). Catalysed by isopentenyl-diphosphate Delta-isomerase: idi (N8I84_34200).

## Type II polyketide backbone biosynthesis, acyl-CoA + malonyl-CoA => polyketide (module M00778, complete in this genome)
Step 1: Malonyl-CoA <=> 3,5,7,9,11,13,15-Heptaoxo-hexadecanoyl-[acp]. 8 Malonyl-CoA + Acyl-carrier protein <=> 3,5,7,9,11,13,15-Heptaoxo-hexadecanoyl-[acp] + 8 CO2 + 8 CoA (R09258, EC 2.3.1.-). Catalysed by minimal PKS ketosynthase (KS/KS alpha): N8I84_12665; minimal PKS chain-length factor (CLF/KS beta): N8I84_12670; minimal PKS acyl carrier protein: N8I84_12675.
Step 2: 3,5,7,9,11,13,15-Heptaoxo-hexadecanoyl-[acp] <=> 7,9,12-Octaketide intermediate 1 (R09259). Catalysed by minimal PKS ketosynthase (KS/KS alpha): N8I84_12665; minimal PKS chain-length factor (CLF/KS beta): N8I84_12670; minimal PKS acyl carrier protein: N8I84_12675.
Step 3: 7,9,12-Octaketide intermediate 1 <=> 7,9,12-Octaketide intermediate 2. 7,9,12-Octaketide intermediate 1 + NADPH + H+ <=> 7,9,12-Octaketide intermediate 2 + NADP+ (R09262, EC 1.1.1.-). Catalysed by ketoreductase: N8I84_12700.
Step 4: 7,9,12-Octaketide intermediate 2 <=> 7,9,12-Octaketide intermediate 3. Reaction R09265. No gene is listed for this step.
Step 5: 7,9,12-Octaketide intermediate 3 <=> Octaketide bicyclic intermediate. 7,9,12-Octaketide intermediate 3 <=> Octaketide bicyclic intermediate + H2O (R09305, EC 4.-.-.-). Catalysed by cyclase: N8I84_09300, N8I84_12735.
Step 6: From the substrate of step 1: Malonamoyl-[acyl-carrier protein] + Malonyl-CoA <=> 18-Carbamoyl-3,5,7,9,11,13,15,17-octaoxooctadecanoyl-[acp]. Malonamoyl-[acyl-carrier protein] + 8 Malonyl-CoA <=> 18-Carbamoyl-3,5,7,9,11,13,15,17-octaoxooctadecanoyl-[acp] + 8 CO2 + 8 CoA (R11516, EC 2.3.1.260). Catalysed by minimal PKS ketosynthase (KS/KS alpha): N8I84_12665; minimal PKS chain-length factor (CLF/KS beta): N8I84_12670; minimal PKS acyl carrier protein: N8I84_12675.
Step 7: 18-Carbamoyl-3,5,7,9,11,13,15,17-octaoxooctadecanoyl-[acp] <=> C-9 Reduced nonaketamide. 18-Carbamoyl-3,5,7,9,11,13,15,17-octaoxooctadecanoyl-[acp] + NADPH + H+ <=> C-9 Reduced nonaketamide + NADP+ (R06642, EC 1.1.1.-). Catalysed by ketoreductase: N8I84_12700.
Step 8: C-9 Reduced nonaketamide <=> Nonaketamide monocyclic intermediate. Reaction R09187. No gene is listed for this step.
Step 9: Nonaketamide monocyclic intermediate <=> Nonaketamide tricyclic intermediate. Reaction R09188. No gene is listed for this step.
Step 10: From the substrate of step 6: Malonyl-CoA <=> 3,5,7,9,11,13,15,17,19-Nonaoxo-eicosanoyl-[acp]. 10 Malonyl-CoA + Acyl-carrier protein <=> 3,5,7,9,11,13,15,17,19-Nonaoxo-eicosanoyl-[acp] + 10 CO2 + 10 CoA (R06643, EC 2.3.1.235, 2.3.1.-). Catalysed by minimal PKS ketosynthase (KS/KS alpha): N8I84_12665; minimal PKS chain-length factor (CLF/KS beta): N8I84_12670; minimal PKS acyl carrier protein: N8I84_12675.
Step 11: 3,5,7,9,11,13,15,17,19-Nonaoxo-eicosanoyl-[acp] <=> 7,9,12-Decaketide intermediate 1. Reaction R09260. No gene is listed for this step.
Step 12: 7,9,12-Decaketide intermediate 1 <=> 7,9,12-Decaketide intermediate 2. 7,9,12-Decaketide intermediate 1 + NADPH + H+ <=> 7,9,12-Decaketide intermediate 2 + NADP+ (R09263, EC 1.1.1.-). Catalysed by ketoreductase: N8I84_12700.
Step 13: 7,9,12-Decaketide intermediate 2 <=> 7,9,12-Decaketide intermediate 3. Reaction R09266. No gene is listed for this step.
Step 14: 7,9,12-Decaketide intermediate 3 <=> Deoxynogalonate. Reaction R09325. No gene is listed for this step.
Step 15: From the product of step 10: 3,5,7,9,11,13,15,17,19-Nonaoxo-eicosanoyl-[acp] <=> 7,12-Decaketide intermediate 1. 3,5,7,9,11,13,15,17,19-Nonaoxo-eicosanoyl-[acp] <=> 7,12-Decaketide intermediate 1 + H2O (R09268, EC 4.2.1.-). Catalysed by C7-C12 aromatase (ARO/CYC): N8I84_12680.
Step 16: 7,12-Decaketide intermediate 1 <=> Decaketide tricyclic intermediate. Reaction R09350. No gene is listed for this step.
Step 17: From the product of step 10: 3,5,7,9,11,13,15,17,19-Nonaoxo-eicosanoyl-[acp] <=> 9,14-Decaketide intermediate 1. Reaction R09269. No gene is listed for this step.

## Deoxyribonucleotide biosynthesis, ADP/GDP/CDP/UDP => dATP/dGTP/dCTP/dUTP (module M00053, complete in this genome)
Step 1: ADP <=> dADP. dADP + Thioredoxin disulfide + H2O <=> Thioredoxin + ADP (R02017, EC 1.17.4.1). Catalysed by ribonucleoside-diphosphate reductase alpha chain: N8I84_26400, N8I84_29510; ribonucleoside-diphosphate reductase beta chain: N8I84_26395.
Step 2: dADP <=> dATP. ATP + dADP <=> ADP + dATP (R01137, EC 2.7.4.6). Catalysed by nucleoside-diphosphate kinase: ndk (N8I84_14275).
Step 3: New starting compound: GDP <=> dGDP. dGDP + Thioredoxin disulfide + H2O <=> GDP + Thioredoxin (R02019, EC 1.17.4.1). Catalysed by ribonucleoside-diphosphate reductase alpha chain: N8I84_26400, N8I84_29510; ribonucleoside-diphosphate reductase beta chain: N8I84_26395.
Step 4: dGDP <=> dGTP. ATP + dGDP <=> ADP + dGTP (R01857, EC 2.7.4.6). Catalysed by nucleoside-diphosphate kinase: ndk.
Step 5: New starting compound: CDP <=> dCDP. dCDP + Thioredoxin disulfide + H2O <=> Thioredoxin + CDP (R02024, EC 1.17.4.1). Catalysed by ribonucleoside-diphosphate reductase alpha chain: N8I84_26400, N8I84_29510; ribonucleoside-diphosphate reductase beta chain: N8I84_26395.
Step 6: dCDP <=> dCTP. ATP + dCDP <=> ADP + dCTP (R02326, EC 2.7.4.6). Catalysed by nucleoside-diphosphate kinase: ndk.
Step 7: New starting compound: UDP <=> dUDP. dUDP + Thioredoxin disulfide + H2O <=> Thioredoxin + UDP (R02018, EC 1.17.4.1). Catalysed by ribonucleoside-diphosphate reductase alpha chain: N8I84_26400, N8I84_29510; ribonucleoside-diphosphate reductase beta chain: N8I84_26395.
Step 8: dUDP <=> dUTP. ATP + dUDP <=> ADP + dUTP (R02331, EC 2.7.4.6). Catalysed by nucleoside-diphosphate kinase: ndk.

## Siroheme biosynthesis, glutamyl-tRNA => siroheme (module M00846, complete in this genome)
Step 1: L-Glutamyl-tRNA(Glu) <=> (S)-4-Amino-5-oxopentanoate. L-Glutamyl-tRNA(Glu) + NADPH + H+ <=> (S)-4-Amino-5-oxopentanoate + tRNA(Glu) + NADP+ (R04109, EC 1.2.1.70). Catalysed by glutamyl-tRNA reductase: N8I84_22970.
Step 2: (S)-4-Amino-5-oxopentanoate <=> 5-Aminolevulinate. 5-Aminolevulinate <=> (S)-4-Amino-5-oxopentanoate (R02272, EC 5.4.3.8). Catalysed by glutamate-1-semialdehyde 2,1-aminomutase: hemL (N8I84_23155), N8I84_34845.
Step 3: 5-Aminolevulinate <=> Porphobilinogen. 2 5-Aminolevulinate <=> Porphobilinogen + 2 H2O (R00036, EC 4.2.1.24). Catalysed by porphobilinogen synthase: hemB (N8I84_22985).
Step 4: Porphobilinogen <=> Hydroxymethylbilane. 4 Porphobilinogen + H2O <=> Hydroxymethylbilane + 4 Ammonia (R00084, EC 2.5.1.61). Catalysed by hydroxymethylbilane synthase: hemC (N8I84_22975).
Step 5: Hydroxymethylbilane <=> Uroporphyrinogen III. Hydroxymethylbilane <=> Uroporphyrinogen III + H2O (R03165, EC 4.2.1.75). Catalysed by uroporphyrinogen-III synthase: N8I84_16225; uroporphyrinogen III methyltransferase / synthase: N8I84_22980.
Step 6: Uroporphyrinogen III <=> Precorrin 2. 2 S-Adenosyl-L-methionine + Uroporphyrinogen III <=> 2 S-Adenosyl-L-homocysteine + Precorrin 2 (R03194, EC 2.1.1.107). Catalysed by uroporphyrin-III C-methyltransferase / precorrin-2 dehydrogenase / sirohydrochlorin ferrochelatase: cobA (N8I84_08495); uroporphyrinogen III methyltransferase / synthase: N8I84_22980.
Step 7: Precorrin 2 <=> Sirohydrochlorin. Precorrin 2 + NAD+ <=> Sirohydrochlorin + NADH + H+ (R03947, EC 1.3.1.76). Catalysed by uroporphyrin-III C-methyltransferase / precorrin-2 dehydrogenase / sirohydrochlorin ferrochelatase: cobA.
Step 8: Sirohydrochlorin <=> Siroheme. Siroheme + 2 H+ <=> Fe2+ + Sirohydrochlorin (R02864, EC 4.99.1.4). Catalysed by uroporphyrin-III C-methyltransferase / precorrin-2 dehydrogenase / sirohydrochlorin ferrochelatase: cobA.

## UDP-MurNAc biosynthesis, Fru-6P => UDP-MurNAc (module M00995, complete in this genome)
Step 1: D-Fructose 6-phosphate <=> D-Glucosamine 6-phosphate. L-Glutamine + D-Fructose 6-phosphate <=> L-Glutamate + D-Glucosamine 6-phosphate (R00768, EC 2.6.1.16). Catalysed by glutamine---fructose-6-phosphate transaminase (isomerizing): glmS (N8I84_15380), glmS (N8I84_24120), N8I84_26450.
Step 2: D-Glucosamine 6-phosphate <=> alpha-D-Glucosamine 1-phosphate. alpha-D-Glucosamine 1-phosphate <=> D-Glucosamine 6-phosphate (R02060, EC 5.4.2.10). Catalysed by phosphoglucosamine mutase: glmM (N8I84_24105).
Step 3: alpha-D-Glucosamine 1-phosphate <=> N-Acetyl-alpha-D-glucosamine 1-phosphate. Acetyl-CoA + alpha-D-Glucosamine 1-phosphate <=> CoA + N-Acetyl-alpha-D-glucosamine 1-phosphate (R05332, EC 2.3.1.157). Catalysed by bifunctional UDP-N-acetylglucosamine pyrophosphorylase / glucosamine-1-phosphate N-acetyltransferase: glmU (N8I84_17210).
Step 4: N-Acetyl-alpha-D-glucosamine 1-phosphate <=> UDP-N-acetyl-alpha-D-glucosamine. UTP + N-Acetyl-alpha-D-glucosamine 1-phosphate <=> Diphosphate + UDP-N-acetyl-alpha-D-glucosamine (R00416, EC 2.7.7.23). Catalysed by bifunctional UDP-N-acetylglucosamine pyrophosphorylase / glucosamine-1-phosphate N-acetyltransferase: glmU.
Step 5: UDP-N-acetyl-alpha-D-glucosamine <=> UDP-N-acetyl-3-(1-carboxyvinyl)-D-glucosamine. Phosphoenolpyruvate + UDP-N-acetyl-alpha-D-glucosamine <=> UDP-N-acetyl-3-(1-carboxyvinyl)-D-glucosamine + Orthophosphate (R00660, EC 2.5.1.7). Catalysed by UDP-N-acetylglucosamine 1-carboxyvinyltransferase: murA (N8I84_16180), N8I84_30190.
Step 6: UDP-N-acetyl-3-(1-carboxyvinyl)-D-glucosamine <=> UDP-N-acetylmuramate. UDP-N-acetylmuramate + NAD+ <=> UDP-N-acetyl-3-(1-carboxyvinyl)-D-glucosamine + NADH + H+ (R03191, EC 1.3.1.98). Catalysed by UDP-N-acetylmuramate dehydrogenase: N8I84_23740. Alternatively: UDP-N-acetylmuramate + NADP+ <=> UDP-N-acetyl-3-(1-carboxyvinyl)-D-glucosamine + NADPH + H+ (R03192, EC 1.3.1.98). Catalysed by UDP-N-acetylmuramate dehydrogenase: N8I84_23740.

## Threonine biosynthesis, aspartate => homoserine => threonine (module M00018, complete in this genome)
Step 1: L-Aspartate <=> 4-Phospho-L-aspartate. Reaction R00480 (N8I84_22080), as in step 1 of module M00016.
Step 2: 4-Phospho-L-aspartate <=> L-Aspartate 4-semialdehyde. Reaction R02291 (N8I84_14480, N8I84_22085), as in step 2 of module M00016.
Step 3: L-Aspartate 4-semialdehyde <=> L-Homoserine. L-Homoserine + NAD+ <=> L-Aspartate 4-semialdehyde + NADH + H+ (R01773, EC 1.1.1.3). Catalysed by homoserine dehydrogenase: N8I84_06065, N8I84_27070. Alternatively: L-Homoserine + NADP+ <=> L-Aspartate 4-semialdehyde + NADPH + H+ (R01775, EC 1.1.1.3). Catalysed by homoserine dehydrogenase: N8I84_06065, N8I84_27070.
Step 4: L-Homoserine <=> O-Phospho-L-homoserine. ATP + L-Homoserine <=> ADP + O-Phospho-L-homoserine (R01771, EC 2.7.1.39). Catalysed by homoserine kinase: thrB (N8I84_27080).
Step 5: O-Phospho-L-homoserine <=> L-Threonine. O-Phospho-L-homoserine + H2O <=> L-Threonine + Orthophosphate (R01466, EC 4.2.3.1). Catalysed by threonine synthase: thrC (N8I84_18865), N8I84_25670, thrC (N8I84_27075).

## Purine degradation, xanthine => urea (module M00546, complete in this genome)
Step 1: Xanthine <=> Urate. Xanthine + NAD+ + H2O <=> Urate + NADH + H+ (R02103, EC 1.17.1.4). Catalysed by xanthine dehydrogenase YagR molybdenum-binding subunit: N8I84_17865, N8I84_32925; xanthine dehydrogenase YagS FAD-binding subunit: N8I84_17870, N8I84_32920; xanthine dehydrogenase YagT iron-sulfur-binding subunit: N8I84_17875, N8I84_32915.
Step 2: Urate <=> 5-Hydroxyisourate. Urate + Oxygen + H2O <=> 5-Hydroxyisourate + Hydrogen peroxide (R02106, EC 1.7.3.3). Catalysed by urate oxidase: pucL (N8I84_31505).
Step 3: 5-Hydroxyisourate <=> 5-Hydroxy-2-oxo-4-ureido-2,5-dihydro-1H-imidazole-5-carboxylate. 5-Hydroxyisourate + H2O <=> 5-Hydroxy-2-oxo-4-ureido-2,5-dihydro-1H-imidazole-5-carboxylate (R06601, EC 3.5.2.17). Catalysed by 5-hydroxyisourate hydrolase: uraH (N8I84_31500).
Step 4: 5-Hydroxy-2-oxo-4-ureido-2,5-dihydro-1H-imidazole-5-carboxylate <=> (S)-Allantoin. 5-Hydroxy-2-oxo-4-ureido-2,5-dihydro-1H-imidazole-5-carboxylate <=> (S)-Allantoin + CO2 (R06604, EC 4.1.1.97). Catalysed by 2-oxo-4-hydroxy-4-carboxy-5-ureidoimidazoline decarboxylase: N8I84_24690, uraD (N8I84_31495).
Step 5: (S)-Allantoin <=> Allantoate. (S)-Allantoin + H2O <=> Allantoate (R02425, EC 3.5.2.5). Catalysed by allantoinase: allB (N8I84_31625).
Step 6: Allantoate <=> Urea. Allantoate + H2O <=> (S)-Ureidoglycolate + Urea (R02422, EC 3.5.3.4). Catalysed by allantoicase: alc (N8I84_31630).

## Pyrimidine deoxyribonucleotide biosynthesis, UDP => dTTP (module M00938, complete in this genome)
Step 1: UDP <=> dUDP. Reaction R02018 (N8I84_26400, N8I84_29510, N8I84_26395), as in step 7 of module M00053.
Step 2: dUDP <=> dUTP. Reaction R02331 (ndk), as in step 8 of module M00053.
Step 3: dUTP <=> dUMP. dUTP + H2O <=> dUMP + Diphosphate (R02100, EC 3.6.1.23). Catalysed by dUTP diphosphatase: dut (N8I84_29825).
Step 4: dUMP <=> dTMP. 5,10-Methylenetetrahydrofolate + dUMP + NADPH + H+ <=> Tetrahydrofolate + dTMP + NADP+ (R06613, EC 2.1.1.148). Catalysed by thymidylate synthase (FAD): thyX (N8I84_29145).
Step 5: dTMP <=> dTDP. ATP + dTMP <=> ADP + dTDP (R02094, EC 2.7.4.9). Catalysed by dTMP kinase: tmk (N8I84_22420).
Step 6: dTDP <=> dTTP. ATP + dTDP <=> ADP + dTTP (R02093, EC 2.7.4.6). Catalysed by nucleoside-diphosphate kinase: ndk.

## Adenine ribonucleotide degradation, AMP => Urate (module M00958, complete in this genome)
Step 1: AMP <=> IMP. Reaction R00181. No gene is listed for this step.
Step 2: IMP <=> Inosine. IMP + H2O <=> Inosine + Orthophosphate (R01126, EC 3.1.3.5). Catalysed by 5'-nucleotidase: N8I84_19430; 5'-nucleotidase: N8I84_15650.
Step 3: From the substrate of step 1: AMP <=> Adenosine. AMP + H2O <=> Adenosine + Orthophosphate (R00183, EC 3.1.3.5). Catalysed by 5'-nucleotidase: N8I84_19430; 5'-nucleotidase: N8I84_15650.
Step 4: Adenosine <=> Inosine. Adenosine + H2O <=> Inosine + Ammonia (R01560, EC 3.5.4.4). Catalysed by adenosine deaminase: N8I84_23745, N8I84_24885, N8I84_37310; purine-nucleoside/S-methyl-5'-thioadenosine phosphorylase / adenosine deaminase: pgeF (N8I84_11620).
Step 5: Inosine <=> Hypoxanthine. Inosine + Orthophosphate <=> Hypoxanthine + alpha-D-Ribose 1-phosphate (R01863, EC 2.4.2.1). Catalysed by purine-nucleoside phosphorylase: N8I84_24960; purine-nucleoside/S-methyl-5'-thioadenosine phosphorylase / adenosine deaminase: pgeF.
Step 6: Hypoxanthine <=> Xanthine. Hypoxanthine + NAD+ + H2O <=> Xanthine + NADH + H+ (R01768, EC 1.17.1.4). Catalysed by xanthine dehydrogenase YagR molybdenum-binding subunit: N8I84_17865, N8I84_32925; xanthine dehydrogenase YagS FAD-binding subunit: N8I84_17870, N8I84_32920; xanthine dehydrogenase YagT iron-sulfur-binding subunit: N8I84_17875, N8I84_32915.
Step 7: Xanthine <=> Urate. Reaction R02103 (N8I84_17865, N8I84_32925, N8I84_17870, N8I84_32920, N8I84_17875, N8I84_32915), as in step 1 of module M00546.

## Menaquinone biosynthesis, futalosine pathway (module M00930, complete in this genome)
Step 1: Chorismate <=> 3-[(1-Carboxyvinyl)oxy]benzoate. Chorismate <=> 3-[(1-Carboxyvinyl)oxy]benzoate + H2O (R10666, EC 4.2.1.151). Catalysed by chorismate dehydratase: N8I84_23315.
Step 2: 3-[(1-Carboxyvinyl)oxy]benzoate <=> 6-Amino-6-deoxyfutalosine. S-Adenosyl-L-methionine + 3-[(1-Carboxyvinyl)oxy]benzoate + H2O <=> 6-Amino-6-deoxyfutalosine + L-Methionine + HCO3- (R10667, EC 2.5.1.120). Catalysed by aminodeoxyfutalosine synthase: mqnE (N8I84_23245).
Step 3: 6-Amino-6-deoxyfutalosine <=> Futalosine. 6-Amino-6-deoxyfutalosine + H2O <=> Futalosine + Ammonia (R10695, EC 3.5.4.40). Catalysed by aminodeoxyfutalosine deaminase: N8I84_28585.
Step 4: Futalosine <=> Dehypoxanthine futalosine. Futalosine + H2O <=> Dehypoxanthine futalosine + Hypoxanthine (R08587, EC 3.2.2.26). Catalysed by futalosine hydrolase: N8I84_18720.
Step 5: Dehypoxanthine futalosine <=> Cyclic dehypoxanthine futalosine. Dehypoxanthine futalosine + S-Adenosyl-L-methionine <=> Cyclic dehypoxanthine futalosine + 5'-Deoxyadenosine + L-Methionine (R08588, EC 1.21.98.1). Catalysed by cyclic dehypoxanthinyl futalosine synthase: mqnC (N8I84_23325).
Step 6: Cyclic dehypoxanthine futalosine <=> 1,4-Dihydroxy-6-naphthoate. Cyclic dehypoxanthine futalosine <=> 1,4-Dihydroxy-6-naphthoate + Glycerone (R08589, EC 4.1.99.29). Catalysed by 5,8-dihydroxy-2-naphthoate synthase: N8I84_18725.

## Ornithine-ammonia cycle (module M00978, complete in this genome)
Step 1: Ammonia <=> L-Glutamine. ATP + L-Glutamate + Ammonia <=> ADP + Orthophosphate + L-Glutamine (R00253, EC 6.3.1.2). Catalysed by glutamine synthetase: N8I84_06455, N8I84_08810, glnA (N8I84_12185), N8I84_12225, glnA (N8I84_12390), N8I84_35295.
Step 2: L-Glutamine <=> Carbamoyl phosphate. 2 ATP + L-Glutamine + HCO3- + H2O <=> 2 ADP + Orthophosphate + L-Glutamate + Carbamoyl phosphate (R00575, EC 6.3.5.5). Catalysed by carbamoyl-phosphate synthase large subunit: carB (N8I84_08085); carbamoyl-phosphate synthase small subunit: carA (N8I84_08090).
Step 3: Carbamoyl phosphate <=> L-Citrulline. Carbamoyl phosphate + L-Ornithine <=> Orthophosphate + L-Citrulline (R01398, EC 2.1.3.3). Catalysed by ornithine carbamoyltransferase: argF (N8I84_30120).
Step 4: L-Citrulline <=> N-(L-Arginino)succinate. ATP + L-Citrulline + L-Aspartate <=> AMP + Diphosphate + N-(L-Arginino)succinate (R01954, EC 6.3.4.5). Catalysed by argininosuccinate synthase: N8I84_08585, argG (N8I84_25375).
Step 5: N-(L-Arginino)succinate <=> L-Arginine. N-(L-Arginino)succinate <=> Fumarate + L-Arginine (R01086, EC 4.3.2.1). Catalysed by argininosuccinate lyase: argH (N8I84_08580).
Step 6: L-Arginine <=> CO2 + Ammonia. L-Arginine + 2 H2O <=> L-Ornithine + CO2 + 2 Ammonia (R13308, EC 3.5.3.27). Catalysed by arginine dihydrolase: N8I84_06695.

## Ornithine biosynthesis, glutamate => ornithine (module M00028, complete in this genome)
Step 1: L-Glutamate <=> N-Acetyl-L-glutamate. Acetyl-CoA + L-Glutamate <=> CoA + N-Acetyl-L-glutamate (R00259, EC 2.3.1.1). Catalysed by amino-acid N-acetyltransferase: N8I84_22730; glutamate N-acetyltransferase / amino-acid N-acetyltransferase: argJ (N8I84_08655); N-acetylglutamate synthase: N8I84_25870.
Step 2: N-Acetyl-L-glutamate <=> N-Acetyl-L-glutamate 5-phosphate. ATP + N-Acetyl-L-glutamate <=> ADP + N-Acetyl-L-glutamate 5-phosphate (R02649, EC 2.7.2.8). Catalysed by acetylglutamate kinase: argB (N8I84_08650).
Step 3: N-Acetyl-L-glutamate 5-phosphate <=> N-Acetyl-L-glutamate 5-semialdehyde. N-Acetyl-L-glutamate 5-semialdehyde + Orthophosphate + NADP+ <=> N-Acetyl-L-glutamate 5-phosphate + NADPH + H+ (R03443, EC 1.2.1.38). Catalysed by N-acetyl-gamma-glutamyl-phosphate reductase: argC (N8I84_08660).
Step 4: N-Acetyl-L-glutamate 5-semialdehyde <=> N-Acetylornithine. N-Acetylornithine + 2-Oxoglutarate <=> N-Acetyl-L-glutamate 5-semialdehyde + L-Glutamate (R02283, EC 2.6.1.11). Catalysed by acetylornithine/N-succinyldiaminopimelate aminotransferase: N8I84_08645.
Step 5: N-Acetylornithine <=> L-Ornithine. N-Acetylornithine + L-Glutamate <=> L-Ornithine + N-Acetyl-L-glutamate (R02282, EC 2.3.1.35). Catalysed by glutamate N-acetyltransferase / amino-acid N-acetyltransferase: argJ.

## Guanine ribonucleotide biosynthesis, IMP => GDP,GTP (module M00050, complete in this genome)
Step 1: IMP <=> Xanthosine 5'-phosphate. IMP + NAD+ + H2O <=> Xanthosine 5'-phosphate + NADH + H+ (R01130, EC 1.1.1.205). Catalysed by IMP dehydrogenase: guaB (N8I84_24290), N8I84_24295.
Step 2: Xanthosine 5'-phosphate <=> GMP. ATP + Xanthosine 5'-phosphate + Ammonia <=> AMP + Diphosphate + GMP (R01230, EC 6.3.5.2). Catalysed by GMP synthase (glutamine-hydrolysing): guaA (N8I84_24365). Alternatively: ATP + Xanthosine 5'-phosphate + L-Glutamine + H2O <=> AMP + Diphosphate + GMP + L-Glutamate (R01231, EC 6.3.5.2). Catalysed by GMP synthase (glutamine-hydrolysing): guaA.
Step 3: GMP <=> GDP. ATP + GMP <=> ADP + GDP (R00332, EC 2.7.4.8). Catalysed by guanylate kinase: gmk (N8I84_08065), N8I84_41820.
Step 4: GDP <=> GTP. ATP + GDP <=> ADP + GTP (R00330, EC 2.7.4.6). Catalysed by nucleoside-diphosphate kinase: ndk.

## Pyrimidine ribonucleotide biosynthesis, UMP => UDP/UTP,CDP/CTP (module M00052, complete in this genome)
Step 1: UMP <=> UDP. ATP + UMP <=> ADP + UDP (R00158, EC 2.7.4.22). Catalysed by uridylate kinase: pyrH (N8I84_28425).
Step 2: UDP <=> UTP. ATP + UDP <=> ADP + UTP (R00156, EC 2.7.4.6). Catalysed by nucleoside-diphosphate kinase: ndk.
Step 3: UTP <=> CTP. ATP + UTP + Ammonia <=> ADP + Orthophosphate + CTP (R00571, EC 6.3.4.2). Catalysed by CTP synthase: N8I84_09775. Alternatively: ATP + UTP + L-Glutamine + H2O <=> ADP + Orthophosphate + CTP + L-Glutamate (R00573, EC 6.3.4.2). Catalysed by CTP synthase: N8I84_09775.
Step 4: CTP <=> CDP. ATP + CDP <=> ADP + CTP (R00570, EC 2.7.4.6). Catalysed by nucleoside-diphosphate kinase: ndk.

## Ectoine biosynthesis, aspartate => ectoine (module M00033, complete in this genome)
Step 1: L-Aspartate <=> 4-Phospho-L-aspartate. Reaction R00480 (N8I84_22080), as in step 1 of module M00016.
Step 2: 4-Phospho-L-aspartate <=> L-Aspartate 4-semialdehyde. Reaction R02291 (N8I84_14480, N8I84_22085), as in step 2 of module M00016.
Step 3: L-Aspartate 4-semialdehyde <=> L-2,4-Diaminobutanoate. L-Glutamate + L-Aspartate 4-semialdehyde <=> 2-Oxoglutarate + L-2,4-Diaminobutanoate (R06977, EC 2.6.1.76). Catalysed by diaminobutyrate-2-oxoglutarate transaminase: ectB (N8I84_10365), N8I84_29480.
Step 4: L-2,4-Diaminobutanoate <=> N(gamma)-Acetyldiaminobutyrate. L-2,4-Diaminobutanoate + Acetyl-CoA <=> N(gamma)-Acetyldiaminobutyrate + CoA (R06978, EC 2.3.1.178). Catalysed by L-2,4-diaminobutyric acid acetyltransferase: ectA (N8I84_10360).
Step 5: N(gamma)-Acetyldiaminobutyrate <=> Ectoine. N(gamma)-Acetyldiaminobutyrate <=> H2O + Ectoine (R06979, EC 4.2.1.108). Catalysed by L-ectoine synthase: N8I84_10370.

## NAD biosynthesis, aspartate => quinolinate => NAD (module M00115, complete in this genome)
Step 1: L-Aspartate <=> Iminoaspartate. L-Aspartate + Oxygen <=> Iminoaspartate + Hydrogen peroxide (R00481, EC 1.4.3.16). Catalysed by L-aspartate oxidase: N8I84_22700.
Step 2: Iminoaspartate <=> Quinolinate. Quinolinate + 2 H2O + Orthophosphate <=> Iminoaspartate + Glycerone phosphate (R04292, EC 2.5.1.72). Catalysed by quinolinate synthase: nadA (N8I84_12015).
Step 3: Quinolinate <=> Nicotinate D-ribonucleotide. Nicotinate D-ribonucleotide + Diphosphate + CO2 <=> Quinolinate + 5-Phospho-alpha-D-ribose 1-diphosphate (R03348, EC 2.4.2.19). Catalysed by nicotinate-nucleotide pyrophosphorylase (carboxylating): nadC (N8I84_22705).
Step 4: Nicotinate D-ribonucleotide <=> Deamino-NAD+. ATP + Nicotinate D-ribonucleotide <=> Diphosphate + Deamino-NAD+ (R03005, EC 2.7.7.18). Catalysed by nicotinate-nucleotide adenylyltransferase: nadD (N8I84_14110).
Step 5: Deamino-NAD+ <=> NAD+. ATP + Deamino-NAD+ + L-Glutamine + H2O <=> AMP + Diphosphate + NAD+ + L-Glutamate (R00257, EC 6.3.5.1). Catalysed by NAD+ synthase (glutamine-hydrolysing): N8I84_12425.

## Pantothenate biosynthesis, valine/L-aspartate => pantothenate (module M00119, complete in this genome)
Step 1: L-Valine <=> 3-Methyl-2-oxobutanoic acid. Reaction R01214 (N8I84_08430, N8I84_27965), as in step 5 of module M00019.
Step 2: 3-Methyl-2-oxobutanoic acid <=> 2-Dehydropantoate. 5,10-Methylenetetrahydrofolate + 3-Methyl-2-oxobutanoic acid + H2O <=> Tetrahydrofolate + 2-Dehydropantoate (R01226, EC 2.1.2.11). Catalysed by 3-methyl-2-oxobutanoate hydroxymethyltransferase: panB (N8I84_12450).
Step 3: 2-Dehydropantoate <=> (R)-Pantoate. (R)-Pantoate + NADP+ <=> 2-Dehydropantoate + NADPH + H+ (R02472, EC 1.1.1.169). Catalysed by 2-dehydropantoate 2-reductase: N8I84_30675, N8I84_32700, N8I84_38740.
Step 4: New starting compound: L-Aspartate <=> beta-Alanine. L-Aspartate <=> beta-Alanine + CO2 (R00489, EC 4.1.1.11, 4.1.1.15). Catalysed by aspartate 1-decarboxylase: N8I84_05900; glutamate decarboxylase: N8I84_03265, N8I84_22555.
Step 5: (R)-Pantoate + beta-Alanine <=> Pantothenate. ATP + (R)-Pantoate + beta-Alanine <=> AMP + Diphosphate + Pantothenate (R02473, EC 6.3.2.1). Catalysed by pantoate--beta-alanine ligase: panC (N8I84_22695).

## Coenzyme A biosynthesis, pantothenate => CoA (module M00120, complete in this genome)
Step 1: Pantothenate <=> D-4'-Phosphopantothenate. ATP + Pantothenate <=> ADP + D-4'-Phosphopantothenate (R03018, EC 2.7.1.33). Catalysed by type I pantothenate kinase: coaA (N8I84_24115); type III pantothenate kinase: N8I84_22710.
Step 2: D-4'-Phosphopantothenate <=> (R)-4'-Phosphopantothenoyl-L-cysteine. CTP + D-4'-Phosphopantothenate + L-Cysteine <=> CMP + Diphosphate + (R)-4'-Phosphopantothenoyl-L-cysteine (R04231, EC 6.3.2.5). Catalysed by phosphopantothenoylcysteine decarboxylase / phosphopantothenate---cysteine ligase: coaBC (N8I84_08055).
Step 3: (R)-4'-Phosphopantothenoyl-L-cysteine <=> Pantetheine 4'-phosphate. (R)-4'-Phosphopantothenoyl-L-cysteine <=> Pantetheine 4'-phosphate + CO2 (R03269, EC 4.1.1.36). Catalysed by phosphopantothenoylcysteine decarboxylase / phosphopantothenate---cysteine ligase: coaBC.
Step 4: Pantetheine 4'-phosphate <=> Dephospho-CoA. ATP + Pantetheine 4'-phosphate <=> Diphosphate + Dephospho-CoA (R03035, EC 2.7.7.3). Catalysed by pantetheine-phosphate adenylyltransferase: coaD (N8I84_28210).
Step 5: Dephospho-CoA <=> CoA. ATP + Dephospho-CoA <=> ADP + CoA (R00130, EC 2.7.1.24). Catalysed by dephospho-CoA kinase: coaE (N8I84_11085).

## Biotin biosynthesis, pimeloyl-ACP/CoA => biotin (module M00123, complete in this genome)
Step 1: Pimeloyl-[acyl-carrier protein] <=> 8-Amino-7-oxononanoate. Pimeloyl-[acyl-carrier protein] + L-Alanine <=> 8-Amino-7-oxononanoate + Acyl-carrier protein + CO2 (R10124, EC 2.3.1.47). Catalysed by 8-amino-7-oxononanoate synthase: N8I84_06920.
Step 2: New starting compound: Pimeloyl-CoA <=> 8-Amino-7-oxononanoate. Pimeloyl-CoA + L-Alanine <=> 8-Amino-7-oxononanoate + CoA + CO2 (R03210, EC 2.3.1.47). Catalysed by 8-amino-7-oxononanoate synthase: N8I84_06920.
Step 3: 8-Amino-7-oxononanoate <=> 7,8-Diaminononanoate. S-Adenosyl-L-methionine + 8-Amino-7-oxononanoate <=> S-Adenosyl-4-methylthio-2-oxobutanoate + 7,8-Diaminononanoate (R03231, EC 2.6.1.62). Catalysed by adenosylmethionine---8-amino-7-oxononanoate aminotransferase: N8I84_06930.
Step 4: 7,8-Diaminononanoate <=> Dethiobiotin. ATP + 7,8-Diaminononanoate + CO2 <=> ADP + Orthophosphate + Dethiobiotin (R03182, EC 6.3.3.3). Catalysed by dethiobiotin synthetase: bioD (N8I84_06935).
Step 5: Dethiobiotin <=> Biotin. Dethiobiotin + Sulfur donor + 2 S-Adenosyl-L-methionine + 2 e- + 2 H+ <=> Biotin + 2 L-Methionine + 2 5'-Deoxyadenosine (R01078, EC 2.8.1.6). Catalysed by biotin synthase: bioB (N8I84_06925).

## Assimilatory sulfate reduction, sulfate => H2S (module M00176, complete in this genome)
Step 1: Sulfate <=> Adenylyl sulfate. ATP + Sulfate <=> Diphosphate + Adenylyl sulfate (R00529, EC 2.7.7.4). Catalysed by sulfate adenylyltransferase subunit 1: N8I84_30735; sulfate adenylyltransferase subunit 2: cysD (N8I84_30740).
Step 2: Adenylyl sulfate <=> 3'-Phosphoadenylyl sulfate. ATP + Adenylyl sulfate <=> ADP + 3'-Phosphoadenylyl sulfate (R00509, EC 2.7.1.25). Catalysed by adenylylsulfate kinase: cysC (N8I84_30745).
Step 3: 3'-Phosphoadenylyl sulfate <=> Sulfite. Thioredoxin + 3'-Phosphoadenylyl sulfate <=> Thioredoxin disulfide + Sulfite + Adenosine 3',5'-bisphosphate (R02021, EC 1.8.4.8). Catalysed by phosphoadenosine phosphosulfate reductase: N8I84_30750.
Step 4: Sulfite <=> Hydrogen sulfide. Hydrogen sulfide + 3 NADP+ + 3 H2O <=> Sulfite + 3 NADPH + 3 H+ (R00858, EC 1.8.1.2). Catalysed by sulfite reductase (NADPH) flavoprotein alpha-component: N8I84_30070. Alternatively: Hydrogen sulfide + 6 Oxidized ferredoxin + 3 H2O <=> Sulfite + 6 Reduced ferredoxin + 6 H+ (R00859, EC 1.8.7.1). Catalysed by sulfite reductase (ferredoxin): N8I84_30760.

## GABA (gamma-Aminobutyrate) shunt (module M00027, complete in this genome)
Step 1: L-Glutamate <=> 4-Aminobutanoate. L-Glutamate <=> 4-Aminobutanoate + CO2 (R00261, EC 4.1.1.15). Catalysed by glutamate decarboxylase: N8I84_03265, N8I84_22555.
Step 2: 4-Aminobutanoate <=> Succinate semialdehyde. 4-Aminobutanoate + 2-Oxoglutarate <=> Succinate semialdehyde + L-Glutamate (R01648, EC 2.6.1.19). Catalysed by 4-aminobutyrate aminotransferase: N8I84_06105, N8I84_32005; 4-aminobutyrate aminotransferase / (S)-3-amino-2-methylpropionate transaminase / 5-aminovalerate transaminase: gabT (N8I84_28640).
Step 3: Succinate semialdehyde <=> Succinate. Succinate semialdehyde + NAD+ + H2O <=> Succinate + NADH + H+ (R00713, EC 1.2.1.16). Catalysed by succinate-semialdehyde dehydrogenase / glutarate-semialdehyde dehydrogenase: N8I84_06095, N8I84_06585, N8I84_09785, N8I84_24345, N8I84_40075. Alternatively: Succinate semialdehyde + NADP+ + H2O <=> Succinate + NADPH + H+ (R00714, EC 1.2.1.16, 1.2.1.79). Catalysed by succinate-semialdehyde dehydrogenase / glutarate-semialdehyde dehydrogenase: N8I84_06095, N8I84_06585, N8I84_09785, N8I84_24345, N8I84_40075.

## Methionine degradation (module M00035, complete in this genome)
Step 1: L-Methionine <=> S-Adenosyl-L-methionine. Orthophosphate + Diphosphate + S-Adenosyl-L-methionine <=> ATP + L-Methionine + H2O (R00177, EC 2.5.1.6). Catalysed by S-adenosylmethionine synthetase: metK (N8I84_08050).
Step 2: S-Adenosyl-L-methionine <=> S-Adenosyl-L-homocysteine. S-Adenosyl-L-methionine + DNA cytosine <=> S-Adenosyl-L-homocysteine + 5-Methylcytosine in DNA (R04858, EC 2.1.1.37). Catalysed by DNA (cytosine-5)-methyltransferase 1: N8I84_15730, N8I84_15735.
Step 3: S-Adenosyl-L-homocysteine <=> L-Homocysteine. S-Adenosyl-L-homocysteine + H2O <=> Adenosine + L-Homocysteine (R00192, EC 3.13.2.1). Catalysed by adenosylhomocysteinase: ahcY (N8I84_16605).
